Nucleotide salvage pathway in Peptoniphilus nov ERR2221395
Subsystem of AGORA2 Peptoniphilus nov ERR2221395, a genome-scale metabolic model of Peptoniphilus nov ERR2221395, version 2.01. It holds 4 reactions and 5 genes.
Reactions are grouped by the subsystem they have in other AGORA2 strains.

reaction | equation | compartment | EC | gene rule | PMID
Adenine Phosphoribosyltransferase | Adenine + 5-Phospho-alpha-D-ribose 1-diphosphate → AMP + Diphosphate | cytoplasm | 2.4.2.7, 2.4.2.8 | ERR2221395.contigs.RAST.CDS.905 | -
Guanine Phosphoribosyltransferase | Guanine + 5-Phospho-alpha-D-ribose 1-diphosphate → GMP + Diphosphate | cytoplasm | 2.4.2.22, 2.4.2.7, 2.4.2.8 | ERR2221395.contigs.RAST.CDS.389 or ERR2221395.contigs.RAST.CDS.340 | -
Hypoxanthine Phosphoribosyltransferase (Hypoxanthine) | Hypoxanthine + 5-Phospho-alpha-D-ribose 1-diphosphate → IMP + Diphosphate | cytoplasm | 2.4.2.8 | ERR2221395.contigs.RAST.CDS.389 or ERR2221395.contigs.RAST.CDS.340 | -
uracil phosphoribosyltransferase | 5-Phospho-alpha-D-ribose 1-diphosphate + uracil → Diphosphate + UMP | cytoplasm | 2.4.2.9 | (ERR2221395.contigs.RAST.CDS.1455 or ERR2221395.contigs.RAST.CDS.1095) and ERR2221395.contigs.RAST.CDS.1455 | -

Genes: ERR2221395.contigs.RAST.CDS.905, ERR2221395.contigs.RAST.CDS.389, ERR2221395.contigs.RAST.CDS.340, ERR2221395.contigs.RAST.CDS.1455, ERR2221395.contigs.RAST.CDS.1095